# Cardiolipin Biosynthesis CL(12:0/i-12:0/i-16:0/i-19:0) (SMP0193042)

Organism: Homo sapiens
Category: Metabolite Pathway / Metabolic

## Summary
Cardiolipin (CL) is an important component of the inner mitochondrial membrane where it constitutes about 20% of the total lipid composition. It is essential for the optimal function of numerous enzymes that are involved in mitochondrial energy metabolism (Wikipedia). Cardiolipin biosynthesis occurs mainly in the mitochondria, but there also exists an alternative synthesis route for CDP-diacylglycerol that takes place in the endoplasmic reticulum. This second route may supplement this pathway. All membrane-localized enzymes are coloured dark green in the image. First, dihydroxyacetone phosphate (or glycerone phosphate) from glycolysis is used by the cytosolic enzyme glycerol-3-phosphate dehydrogenase [NAD(+)] to synthesize sn-glycerol 3-phosphate. Second, the mitochondrial outer membrane enzyme glycerol-3-phosphate acyltransferase esterifies an acyl-group to the sn-1 position of sn-glycerol 3-phosphate to form 1-acyl-sn-glycerol 3-phosphate (lysophosphatidic acid or LPA). Third, the enzyme 1-acyl-sn-glycerol-3-phosphate acyltransferase converts LPA into phosphatidic acid (PA or 1,2-diacyl-sn-glycerol 3-phosphate) by esterifying an acyl-group to the sn-2 position of the glycerol backbone. PA is then transferred to the inner mitochondrial membrane to continue cardiolipin synthesis. Fourth, magnesium-dependent phosphatidate cytidylyltransferase catalyzes the conversion of PA into CDP-diacylglycerol. Fifth, CDP-diacylglycerol--glycerol-3-phosphate 3-phosphatidyltransferase synthesizes phosphatidylglycerophosphate (PGP). Sixth, phosphatidylglycerophosphatase and protein-tyrosine phosphatase dephosphorylates PGP to form phosphatidylglycerol (PG). Last, cardiolipin synthase catalyzes the synthesis of cardiolipin by transferring a phosphatidyl group from a second CDP-diacylglycerol to PG. It requires a divalent metal cation cofactor.

## Reactions among these elements
1. Dihydroxyacetone phosphate + NADH => Glycerol 3-phosphate + NAD; catalysed by Glycerol-3-phosphate dehydrogenase [NAD(+)], cytoplasmic (GPD1)
2. Lauroyl-CoA + Glycerol 3-phosphate => Coenzyme A + LysoPA(12:0/0:0); catalysed by Glycerol-3-phosphate acyltransferase (GPAM), glycerol-3-phosphate acyltransferase

## Proteins
Glycerol-3-phosphate dehydrogenase [NAD(+)], cytoplasmic (GPD1, P21695); 1-Acyl-sn-glycerol-3-phosphate acyltransferase epsilon (AGPAT5, Q9NUQ2); Phosphatidate cytidylyltransferase 2 (CDS2, O95674); CDP-diacylglycerol--glycerol-3-phosphate 3-phosphatidyltransferase, mitochondrial (PGS1, Q32NB8); Phosphatidylglycerophosphatase and protein-tyrosine phosphatase 1 (PTPMT1, Q8WUK0); Cardiolipin synthase (CRLS1, Q9UJA2); Glycerol-3-phosphate acyltransferase

## Genes in the diagram
GPAM

## Metabolites
CDP-DG(i-16:0/i-19:0); Coenzyme A; Cytidine monophosphate; Cytidine triphosphate; Dihydroxyacetone phosphate; Glycerol 3-phosphate; Hydrogen Ion; Isododecanoyl-CoA; Lauroyl-CoA; LysoPA(12:0/0:0); NAD; NADH; PG(16:0/16:0); Phosphate; Pyrophosphate; Water

## References
PMID 16678169, PMID 21173190, PMID 22409430, PMID 18238778, PMID 16460752, PMID 24549054, PMID 7772607, PMID 14702039, PMID 17974005